One subsystem of AGORA2 Bifidobacterium dentium JCVIHMP022, a genome-scale metabolic model of Bifidobacterium dentium JCVIHMP022, version 2.01: 3 reactions and 4 genes.

reaction | equation | compartment | EC | gene rule | PMID
ATP:(R)-Glycerate 3-Phosphotransferase Ec:2.7.1.31 | ATP + D-glycerate → 3-Phospho-D-glycerate + ADP + H+ | cytosol | 2.7.1.31 | WP_003839710.1 or HMPREF9003_RS03705 or HMPREF9003_RS03570 | -
Isocitrate:NADP+ Oxidoreductase (Decarboxylating) Ec:1.1.1.42 | Isocitrate + NADP+ ⇌ oxalatosuccinate(3-) + H+ + NADPH | cytosol | 1.1.1.42 | HMPREF9003_RS00770 | -
Oxalosuccinate:NADP+ Oxidoreductase (Decarboxylating) Ec:1.1.1.42 | oxalatosuccinate(3-) + H+ → 2-Oxoglutarate + CO2 | cytosol | 1.1.1.42 | HMPREF9003_RS00770 | -

Subsystem: Unassigned